One subsystem of ecModel (SysBioChalmers/EnzymeConstrained_humanModels), a genome-scale metabolic model of Homo sapiens: 82 reactions and 44 genes.

1. (arm)
   2 H+ + 2 NADPH + palmitoyl-CoA => pmet_HMR_0703  (peroxisome)
   Genes: FAR2 or FAR1

2. (No1)
   pmet_HMR_0703 [peroxisome] + 1.292e-06 prot_Q96K12 [extracellular] => CoA [peroxisome] + hexadecanol [peroxisome] + 2 NADP+ [peroxisome]
   Genes: FAR2

3. (No2)
   pmet_HMR_0703 [peroxisome] + 1.292e-06 prot_Q8WVX9 [extracellular] => CoA [peroxisome] + hexadecanol [peroxisome] + 2 NADP+ [peroxisome]
   Genes: FAR1

4. (arm)
   2-acyl-1-alkyl-sn-glycero-3-phosphate + H2O => pmet_HMR_7598  (cytosol)
   Genes: PLPP1 or LPIN2 or PLPPR2 or PLPPR4 or PLPPR3 or LPIN3 or LPIN1 or PLPP2 or PLPP5 or PLPP3 or PLPP4 or ENSG00000282283

5. (No1)
   7.8468e-07 prot_O14494 [extracellular] + pmet_HMR_7598 [cytosol] => 1-alkyl-2-acylglycerol [cytosol] + Pi [cytosol]
   Genes: PLPP1

6. (arm)
   1-alkyl-2-acylglycerol + CDP-choline => pmet_HMR_7600  (cytosol)
   Genes: CHPT1 or CEPT1

7. (No1)
   0.99562 prot_Q8WUD6 [extracellular] + pmet_HMR_7600 [cytosol] => 1-radyl-2-acyl-sn-glycero-3-phosphocholine [cytosol] + CMP [cytosol]
   Genes: CHPT1

8. (arm)
   1-radyl-2-acyl-sn-glycero-3-phosphocholine + H2O => pmet_HMR_7615  (cytosol)
   Genes: PLA2G10 or PLA2G3 or PLA2G4C or PLA2G4A or PLA2G2D or PLA2G12A or PLA2G5 or PLA2G12B or PLA2G2F or PLA2G4D or PLB1 or PLA2G4F or JMJD7-PLA2G4B or PLA2G1B or PLAAT3 or PLA2G6 or PLA2G2C or PLA2G4E or PLA2G2A or PLA2G2E or PLA2G4B or ENSG00000276870

9. (No1)
   1.3275e-08 prot_O15496 [extracellular] + pmet_HMR_7615 [cytosol] => 1-organyl-2-lyso-sn-glycero-3-phosphocholine [cytosol] + fatty acid-LD-TG2 pool [cytosol]
   Genes: PLA2G10

10. (arm)
   1-organyl-2-lyso-sn-glycero-3-phosphocholine + acyl-CoA-LD-TG2 pool => pmet_HMR_7614  (cytosol)
   Genes: LPCAT2 or LPCAT3 or LPCAT1 or LPCAT4 or ENSG00000275079

11. (No1)
   0.00038389 prot_Q7L5N7 [extracellular] + pmet_HMR_7614 [cytosol] => 1-radyl-2-acyl-sn-glycero-3-phosphocholine [cytosol] + CoA [cytosol]
   Genes: LPCAT2

12. (No2)
   0.00038389 prot_Q6P1A2 [extracellular] + pmet_HMR_7614 [cytosol] => 1-radyl-2-acyl-sn-glycero-3-phosphocholine [cytosol] + CoA [cytosol]
   Genes: LPCAT3

13. (No3)
   0.00038389 prot_Q8NF37 [extracellular] + pmet_HMR_7614 [cytosol] => 1-radyl-2-acyl-sn-glycero-3-phosphocholine [cytosol] + CoA [cytosol]
   Genes: LPCAT1

14. (No4)
   0.00038389 prot_Q643R3 [extracellular] + pmet_HMR_7614 [cytosol] => 1-radyl-2-acyl-sn-glycero-3-phosphocholine [cytosol] + CoA [cytosol]
   Genes: LPCAT4

15. (No2)
   1.3275e-08 prot_Q9NZ20 [extracellular] + pmet_HMR_7615 [cytosol] => 1-organyl-2-lyso-sn-glycero-3-phosphocholine [cytosol] + fatty acid-LD-TG2 pool [cytosol]
   Genes: PLA2G3

16. (No3)
   1.3275e-08 prot_Q9UP65 [extracellular] + pmet_HMR_7615 [cytosol] => 1-organyl-2-lyso-sn-glycero-3-phosphocholine [cytosol] + fatty acid-LD-TG2 pool [cytosol]
   Genes: PLA2G4C

17. (No4)
   1.3275e-08 prot_P47712 [extracellular] + pmet_HMR_7615 [cytosol] => 1-organyl-2-lyso-sn-glycero-3-phosphocholine [cytosol] + fatty acid-LD-TG2 pool [cytosol]
   Genes: PLA2G4A

18. (No5)
   1.3275e-08 prot_Q9UNK4 [extracellular] + pmet_HMR_7615 [cytosol] => 1-organyl-2-lyso-sn-glycero-3-phosphocholine [cytosol] + fatty acid-LD-TG2 pool [cytosol]
   Genes: PLA2G2D

19. (No6)
   1.3275e-08 prot_Q9BZM1 [extracellular] + pmet_HMR_7615 [cytosol] => 1-organyl-2-lyso-sn-glycero-3-phosphocholine [cytosol] + fatty acid-LD-TG2 pool [cytosol]
   Genes: PLA2G12A

20. (No7)
   1.3275e-08 prot_P39877 [extracellular] + pmet_HMR_7615 [cytosol] => 1-organyl-2-lyso-sn-glycero-3-phosphocholine [cytosol] + fatty acid-LD-TG2 pool [cytosol]
   Genes: PLA2G5

21. (No8)
   0.00025253 prot_Q9BX93 [extracellular] + pmet_HMR_7615 [cytosol] => 1-organyl-2-lyso-sn-glycero-3-phosphocholine [cytosol] + fatty acid-LD-TG2 pool [cytosol]
   Genes: PLA2G12B

22. (No9)
   1.3275e-08 prot_Q9BZM2 [extracellular] + pmet_HMR_7615 [cytosol] => 1-organyl-2-lyso-sn-glycero-3-phosphocholine [cytosol] + fatty acid-LD-TG2 pool [cytosol]
   Genes: PLA2G2F

23. (No10)
   1.3275e-08 prot_Q86XP0 [extracellular] + pmet_HMR_7615 [cytosol] => 1-organyl-2-lyso-sn-glycero-3-phosphocholine [cytosol] + fatty acid-LD-TG2 pool [cytosol]
   Genes: PLA2G4D

24. (No11)
   1.3275e-08 prot_Q6P1J6 [extracellular] + pmet_HMR_7615 [cytosol] => 1-organyl-2-lyso-sn-glycero-3-phosphocholine [cytosol] + fatty acid-LD-TG2 pool [cytosol]
   Genes: PLB1

25. (No12)
   1.3275e-08 prot_Q68DD2 [extracellular] + pmet_HMR_7615 [cytosol] => 1-organyl-2-lyso-sn-glycero-3-phosphocholine [cytosol] + fatty acid-LD-TG2 pool [cytosol]
   Genes: PLA2G4F

26. (No13)
   1.3275e-08 prot_P04054 [extracellular] + pmet_HMR_7615 [cytosol] => 1-organyl-2-lyso-sn-glycero-3-phosphocholine [cytosol] + fatty acid-LD-TG2 pool [cytosol]
   Genes: PLA2G1B

27. (No14)
   0.00025253 prot_P53816 [extracellular] + pmet_HMR_7615 [cytosol] => 1-organyl-2-lyso-sn-glycero-3-phosphocholine [cytosol] + fatty acid-LD-TG2 pool [cytosol]
   Genes: PLAAT3

28. (No15)
   1.3275e-08 prot_O60733 [extracellular] + pmet_HMR_7615 [cytosol] => 1-organyl-2-lyso-sn-glycero-3-phosphocholine [cytosol] + fatty acid-LD-TG2 pool [cytosol]
   Genes: PLA2G6

29. (No16)
   0.00025253 prot_Q5R387 [extracellular] + pmet_HMR_7615 [cytosol] => 1-organyl-2-lyso-sn-glycero-3-phosphocholine [cytosol] + fatty acid-LD-TG2 pool [cytosol]
   Genes: PLA2G2C

30. (No17)
   1.3275e-08 prot_Q3MJ16 [extracellular] + pmet_HMR_7615 [cytosol] => 1-organyl-2-lyso-sn-glycero-3-phosphocholine [cytosol] + fatty acid-LD-TG2 pool [cytosol]
   Genes: PLA2G4E

31. (No18)
   1.3275e-08 prot_P14555 [extracellular] + pmet_HMR_7615 [cytosol] => 1-organyl-2-lyso-sn-glycero-3-phosphocholine [cytosol] + fatty acid-LD-TG2 pool [cytosol]
   Genes: PLA2G2A

32. (No19)
   1.3275e-08 prot_Q9NZK7 [extracellular] + pmet_HMR_7615 [cytosol] => 1-organyl-2-lyso-sn-glycero-3-phosphocholine [cytosol] + fatty acid-LD-TG2 pool [cytosol]
   Genes: PLA2G2E

33. (No20)
   1.3275e-08 prot_P0C869 [extracellular] + pmet_HMR_7615 [cytosol] => 1-organyl-2-lyso-sn-glycero-3-phosphocholine [cytosol] + fatty acid-LD-TG2 pool [cytosol]
   Genes: PLA2G4B

34. (No2)
   0.0046975 prot_Q9Y6K0 [extracellular] + pmet_HMR_7600 [cytosol] => 1-radyl-2-acyl-sn-glycero-3-phosphocholine [cytosol] + CMP [cytosol]
   Genes: CEPT1

35. (No2)
   7.8468e-07 prot_Q92539 [extracellular] + pmet_HMR_7598 [cytosol] => 1-alkyl-2-acylglycerol [cytosol] + Pi [cytosol]
   Genes: LPIN2

36. (No3)
   7.8468e-07 prot_Q96GM1 [extracellular] + pmet_HMR_7598 [cytosol] => 1-alkyl-2-acylglycerol [cytosol] + Pi [cytosol]
   Genes: PLPPR2

37. (No4)
   7.8468e-07 prot_Q7Z2D5 [extracellular] + pmet_HMR_7598 [cytosol] => 1-alkyl-2-acylglycerol [cytosol] + Pi [cytosol]
   Genes: PLPPR4

38. (No5)
   7.8468e-07 prot_Q6T4P5 [extracellular] + pmet_HMR_7598 [cytosol] => 1-alkyl-2-acylglycerol [cytosol] + Pi [cytosol]
   Genes: PLPPR3

39. (No6)
   7.8468e-07 prot_Q9BQK8 [extracellular] + pmet_HMR_7598 [cytosol] => 1-alkyl-2-acylglycerol [cytosol] + Pi [cytosol]
   Genes: LPIN3

40. (No7)
   7.8468e-07 prot_Q14693 [extracellular] + pmet_HMR_7598 [cytosol] => 1-alkyl-2-acylglycerol [cytosol] + Pi [cytosol]
   Genes: LPIN1

41. (No8)
   7.8468e-07 prot_O43688 [extracellular] + pmet_HMR_7598 [cytosol] => 1-alkyl-2-acylglycerol [cytosol] + Pi [cytosol]
   Genes: PLPP2

42. (No9)
   7.8468e-07 prot_Q8NEB5 [extracellular] + pmet_HMR_7598 [cytosol] => 1-alkyl-2-acylglycerol [cytosol] + Pi [cytosol]
   Genes: PLPP5

43. (No10)
   7.8468e-07 prot_O14495 [extracellular] + pmet_HMR_7598 [cytosol] => 1-alkyl-2-acylglycerol [cytosol] + Pi [cytosol]
   Genes: PLPP3

44. (No11)
   7.8468e-07 prot_Q5VZY2 [extracellular] + pmet_HMR_7598 [cytosol] => 1-alkyl-2-acylglycerol [cytosol] + Pi [cytosol]
   Genes: PLPP4

45. (arm)
   1-(1-alkenyl)-sn-glycero-3-phosphoethanolamine + acyl-CoA-LD-TG2 pool => pmet_HMR_7602  (cytosol)
   Genes: LPCAT2 or LPCAT3 or LPCAT1 or LPCAT4 or ENSG00000275079

46. (No1)
   0.00038389 prot_Q7L5N7 [extracellular] + pmet_HMR_7602 [cytosol] => CoA [cytosol] + O-1-alk-1-enyl-2-acyl-sn-glycero-3-phosphoethanolamine [cytosol]
   Genes: LPCAT2

47. (arm)
   H2O + O-1-alk-1-enyl-2-acyl-sn-glycero-3-phosphoethanolamine => pmet_HMR_7603  (cytosol)
   Genes: PLA2G10 or PLA2G3 or PLA2G4C or PLA2G4A or PLA2G2D or PLA2G12A or PLA2G5 or PLA2G12B or PLA2G2F or PLA2G4D or PLB1 or PLA2G4F or JMJD7-PLA2G4B or PLA2G1B or PLAAT3 or PLA2G6 or PLA2G2C or PLA2G4E or PLA2G2A or PLA2G2E or PLA2G4B or ENSG00000276870

48. (No1)
   1.3275e-08 prot_O15496 [extracellular] + pmet_HMR_7603 [cytosol] => 1-(1-alkenyl)-sn-glycero-3-phosphoethanolamine [cytosol] + fatty acid-LD-TG2 pool [cytosol]
   Genes: PLA2G10

49. (No2)
   1.3275e-08 prot_Q9NZ20 [extracellular] + pmet_HMR_7603 [cytosol] => 1-(1-alkenyl)-sn-glycero-3-phosphoethanolamine [cytosol] + fatty acid-LD-TG2 pool [cytosol]
   Genes: PLA2G3

50. (No3)
   1.3275e-08 prot_Q9UP65 [extracellular] + pmet_HMR_7603 [cytosol] => 1-(1-alkenyl)-sn-glycero-3-phosphoethanolamine [cytosol] + fatty acid-LD-TG2 pool [cytosol]
   Genes: PLA2G4C

51. (No4)
   1.3275e-08 prot_P47712 [extracellular] + pmet_HMR_7603 [cytosol] => 1-(1-alkenyl)-sn-glycero-3-phosphoethanolamine [cytosol] + fatty acid-LD-TG2 pool [cytosol]
   Genes: PLA2G4A

52. (No5)
   1.3275e-08 prot_Q9UNK4 [extracellular] + pmet_HMR_7603 [cytosol] => 1-(1-alkenyl)-sn-glycero-3-phosphoethanolamine [cytosol] + fatty acid-LD-TG2 pool [cytosol]
   Genes: PLA2G2D

53. (No6)
   1.3275e-08 prot_Q9BZM1 [extracellular] + pmet_HMR_7603 [cytosol] => 1-(1-alkenyl)-sn-glycero-3-phosphoethanolamine [cytosol] + fatty acid-LD-TG2 pool [cytosol]
   Genes: PLA2G12A

54. (No7)
   1.3275e-08 prot_P39877 [extracellular] + pmet_HMR_7603 [cytosol] => 1-(1-alkenyl)-sn-glycero-3-phosphoethanolamine [cytosol] + fatty acid-LD-TG2 pool [cytosol]
   Genes: PLA2G5

55. (No8)
   0.00025253 prot_Q9BX93 [extracellular] + pmet_HMR_7603 [cytosol] => 1-(1-alkenyl)-sn-glycero-3-phosphoethanolamine [cytosol] + fatty acid-LD-TG2 pool [cytosol]
   Genes: PLA2G12B

56. (No9)
   1.3275e-08 prot_Q9BZM2 [extracellular] + pmet_HMR_7603 [cytosol] => 1-(1-alkenyl)-sn-glycero-3-phosphoethanolamine [cytosol] + fatty acid-LD-TG2 pool [cytosol]
   Genes: PLA2G2F

57. (No10)
   1.3275e-08 prot_Q86XP0 [extracellular] + pmet_HMR_7603 [cytosol] => 1-(1-alkenyl)-sn-glycero-3-phosphoethanolamine [cytosol] + fatty acid-LD-TG2 pool [cytosol]
   Genes: PLA2G4D

58. (No11)
   1.3275e-08 prot_Q6P1J6 [extracellular] + pmet_HMR_7603 [cytosol] => 1-(1-alkenyl)-sn-glycero-3-phosphoethanolamine [cytosol] + fatty acid-LD-TG2 pool [cytosol]
   Genes: PLB1

59. (No12)
   1.3275e-08 prot_Q68DD2 [extracellular] + pmet_HMR_7603 [cytosol] => 1-(1-alkenyl)-sn-glycero-3-phosphoethanolamine [cytosol] + fatty acid-LD-TG2 pool [cytosol]
   Genes: PLA2G4F

60. (No13)
   1.3275e-08 prot_P04054 [extracellular] + pmet_HMR_7603 [cytosol] => 1-(1-alkenyl)-sn-glycero-3-phosphoethanolamine [cytosol] + fatty acid-LD-TG2 pool [cytosol]
   Genes: PLA2G1B

61. (No14)
   0.00025253 prot_P53816 [extracellular] + pmet_HMR_7603 [cytosol] => 1-(1-alkenyl)-sn-glycero-3-phosphoethanolamine [cytosol] + fatty acid-LD-TG2 pool [cytosol]
   Genes: PLAAT3

62. (No15)
   1.3275e-08 prot_O60733 [extracellular] + pmet_HMR_7603 [cytosol] => 1-(1-alkenyl)-sn-glycero-3-phosphoethanolamine [cytosol] + fatty acid-LD-TG2 pool [cytosol]
   Genes: PLA2G6

63. (No16)
   0.00025253 prot_Q5R387 [extracellular] + pmet_HMR_7603 [cytosol] => 1-(1-alkenyl)-sn-glycero-3-phosphoethanolamine [cytosol] + fatty acid-LD-TG2 pool [cytosol]
   Genes: PLA2G2C

64. (No17)
   1.3275e-08 prot_Q3MJ16 [extracellular] + pmet_HMR_7603 [cytosol] => 1-(1-alkenyl)-sn-glycero-3-phosphoethanolamine [cytosol] + fatty acid-LD-TG2 pool [cytosol]
   Genes: PLA2G4E

65. (No18)
   1.3275e-08 prot_P14555 [extracellular] + pmet_HMR_7603 [cytosol] => 1-(1-alkenyl)-sn-glycero-3-phosphoethanolamine [cytosol] + fatty acid-LD-TG2 pool [cytosol]
   Genes: PLA2G2A

66. (No19)
   1.3275e-08 prot_Q9NZK7 [extracellular] + pmet_HMR_7603 [cytosol] => 1-(1-alkenyl)-sn-glycero-3-phosphoethanolamine [cytosol] + fatty acid-LD-TG2 pool [cytosol]
   Genes: PLA2G2E

67. (No20)
   1.3275e-08 prot_P0C869 [extracellular] + pmet_HMR_7603 [cytosol] => 1-(1-alkenyl)-sn-glycero-3-phosphoethanolamine [cytosol] + fatty acid-LD-TG2 pool [cytosol]
   Genes: PLA2G4B

68. (reversible) (arm)
   CMP + O-1-alk-1-enyl-2-acyl-sn-glycero-3-phosphoethanolamine => pmet_HMR_7604_REV  (cytosol)
   Genes: CEPT1 or SELENOI

69. (reversible) (No1)
   0.0046975 prot_Q9Y6K0 [extracellular] + pmet_HMR_7604_REV [cytosol] => 1-alkenyl-2-acylglycerol [cytosol] + CDP-ethanolamine [cytosol]
   Genes: CEPT1

70. (arm)
   1-alkenyl-2-acylglycerol + CDP-ethanolamine => pmet_HMR_7604  (cytosol)
   Genes: CEPT1 or SELENOI

71. (No1)
   0.0046975 prot_Q9Y6K0 [extracellular] + pmet_HMR_7604 [cytosol] => CMP [cytosol] + O-1-alk-1-enyl-2-acyl-sn-glycero-3-phosphoethanolamine [cytosol]
   Genes: CEPT1

72. (No2)
   0.0046975 prot_Q9C0D9 [extracellular] + pmet_HMR_7604 [cytosol] => CMP [cytosol] + O-1-alk-1-enyl-2-acyl-sn-glycero-3-phosphoethanolamine [cytosol]
   Genes: SELENOI

73. (reversible) (No2)
   0.0046975 prot_Q9C0D9 [extracellular] + pmet_HMR_7604_REV [cytosol] => 1-alkenyl-2-acylglycerol [cytosol] + CDP-ethanolamine [cytosol]
   Genes: SELENOI

74. (No2)
   0.00038389 prot_Q6P1A2 [extracellular] + pmet_HMR_7602 [cytosol] => CoA [cytosol] + O-1-alk-1-enyl-2-acyl-sn-glycero-3-phosphoethanolamine [cytosol]
   Genes: LPCAT3

75. (No3)
   0.00038389 prot_Q8NF37 [extracellular] + pmet_HMR_7602 [cytosol] => CoA [cytosol] + O-1-alk-1-enyl-2-acyl-sn-glycero-3-phosphoethanolamine [cytosol]
   Genes: LPCAT1

76. (No4)
   0.00038389 prot_Q643R3 [extracellular] + pmet_HMR_7602 [cytosol] => CoA [cytosol] + O-1-alk-1-enyl-2-acyl-sn-glycero-3-phosphoethanolamine [cytosol]
   Genes: LPCAT4

77. (arm)
   1-alkyl-2-acetyl-sn-glycerol + CDP-choline => pmet_HMR_7610  (cytosol)
   Genes: CHPT1 or CEPT1

78. (No1)
   0.99562 prot_Q8WUD6 [extracellular] + pmet_HMR_7610 [cytosol] => 2-acetyl-1-alkyl-sn-glycero-3-phosphocholine [cytosol] + CMP [cytosol]
   Genes: CHPT1

79. (reversible) (arm)
   2-acetyl-1-alkyl-sn-glycero-3-phosphocholine + CMP => pmet_HMR_7610_REV  (cytosol)
   Genes: CHPT1 or CEPT1

80. (reversible) (No1)
   0.99562 prot_Q8WUD6 [extracellular] + pmet_HMR_7610_REV [cytosol] => 1-alkyl-2-acetyl-sn-glycerol [cytosol] + CDP-choline [cytosol]
   Genes: CHPT1

81. (reversible) (No2)
   0.0046975 prot_Q9Y6K0 [extracellular] + pmet_HMR_7610_REV [cytosol] => 1-alkyl-2-acetyl-sn-glycerol [cytosol] + CDP-choline [cytosol]
   Genes: CEPT1

82. (No2)
   0.0046975 prot_Q9Y6K0 [extracellular] + pmet_HMR_7610 [cytosol] => 2-acetyl-1-alkyl-sn-glycero-3-phosphocholine [cytosol] + CMP [cytosol]
   Genes: CEPT1

Subsystem: Ether lipid metabolism